Transport, Outer Membrane Porin in an organism or community that the file does not name
Subsystem of SRR9206146.asm1 (Gibbons-Lab/2021_microbiome_course_data), a genome-scale metabolic model of an organism or community that the file does not name. It holds 88 reactions and 5 genes.
The model file names no subsystems; reactions are grouped by the subsystem or pathway that their identifiers have in BiGG, VMH, KEGG or MetaCyc, so a group may be only a fragment of its pathway.

1. 23cAMP transport via diffusion (extracellular to periplasm) (23CAMPtex)
   2',3'-Cyclic AMP [extracellular space] ⇌ 2',3'-Cyclic AMP [periplasm]
   MetaNetX MNXR94718

2. 23cCMP transport via diffusion (extracellular to periplasm) (23CCMPtex)
   2',3'-Cyclic CMP [extracellular space] ⇌ 2',3'-Cyclic CMP [periplasm]
   MetaNetX MNXR94720

3. 23cGMP transport via diffusion (extracellular to periplasm) (23CGMPtex)
   2',3'-Cyclic GMP [extracellular space] ⇌ 2',3'-Cyclic GMP [periplasm]
   MetaNetX MNXR94721

4. 23cUMP transport via diffusion (extracellular to periplasm) (23CUMPtex)
   2',3'-Cyclic UMP [extracellular space] ⇌ 2',3'-Cyclic UMP [periplasm]
   MetaNetX MNXR94726

5. LalaDgluMdap (tripeptide) transport via diffusion (extracellular to periplasm) (3PEPTtex)
   L-alanine-D-glutamate-meso-2,6-diaminoheptanedioate [extracellular space] ⇌ L-alanine-D-glutamate-meso-2,6-diaminoheptanedioate [periplasm]
   MetaNetX MNXR94971

6. LalaDgluMdapDala (pentapeptide) transport via diffusion (extracellular to periplasm) (4PEPTtex)
   L-alanine-D-glutamate-meso-2,6-diaminoheptanedioate-D-alanine [extracellular space] ⇌ L-alanine-D-glutamate-meso-2,6-diaminoheptanedioate-D-alanine [periplasm]
   MetaNetX MNXR95051

7. N-Acetyl-D-glucosamine transport via diffusion (extracellular to periplasm) (ACGAtex)
   N-Acetyl-D-glucosamine [extracellular space] ⇌ N-Acetyl-D-glucosamine [periplasm]
   MetaNetX MNXR95252

8. Adenine transport via diffusion (extracellular to periplasm) (ADEtex)
   Adenine [extracellular space] ⇌ Adenine [periplasm]
   MetaNetX MNXR95445

9. L-alanine transport via diffusion (extracellular to periplasm) (ALAtex)
   L-Alanine [extracellular space] ⇌ L-Alanine [periplasm]
   MetaNetX MNXR95706

10. Allose transport via diffusion (extracellular to periplasm) (ALLtex)
   D-Allose [extracellular space] ⇌ D-Allose [periplasm]
   MetaNetX MNXR95776

11. GlcNAc-anhMurNAc transport via diffusion (extracellular to periplasm) (ANHGMtex)
   N-Acetyl-D-glucosamine(anhydrous)N-Acetylmuramic acid [extracellular space] ⇌ N-Acetyl-D-glucosamine(anhydrous)N-Acetylmuramic acid [periplasm]
   MetaNetX MNXR95839

12. L-arginine transport via diffusion (extracellular to periplasm) (ARGtex)
   L-Arginine [extracellular space] ⇌ L-Arginine [periplasm]
   Rhea 32143, 32144; MetaNetX MNXR95951

13. L-asparagine transport via diffusion (extracellular to periplasm) (ASNtex)
   L-Asparagine [extracellular space] ⇌ L-Asparagine [periplasm]
   MetaNetX MNXR96069

14. Arsenite transport via diffusion (extracellular to periplasm) (ASO3tex)
   Arsenite [extracellular space] ⇌ Arsenite [periplasm]
   MetaNetX MNXR96073

15. Cadmium (Cd+2) transport via diffusion (extracellular to periplasm) (CD2tex)
   Cadmium [extracellular space] ⇌ Cadmium [periplasm]
   Rhea 28707, 28708; MetaNetX MNXR96499

16. Choline transport via diffusion (extracellular to periplasm) (CHLtex)
   Choline [extracellular space] ⇌ Choline [periplasm]
   Rhea 32751, 32752; MetaNetX MNXR96693

17. Cellobiose transport transport via diffusion extracellular to periplasm (CLBtex)
   Cellobiose [extracellular space] ⇌ Cellobiose [periplasm]
   MetaNetX MNXR96760

18. Chloramphenicol transport via diffusion (extracellular to periplasm) (CMtex)
   Chloramphenicol [extracellular space] ⇌ Chloramphenicol [periplasm]
   Rhea 35287, 35288; MetaNetX MNXR96808

19. CO2 transport via diffusion (extracellular to periplasm) (CO2tex)
   CO2 [extracellular space] ⇌ CO2 [periplasm]
   Genes: none (spontaneous)
   MetaNetX MNXR96810

20. L-carnitine transport via diffusion (extracellular to periplasm) (CRNtex)
   L-Carnitine [extracellular space] ⇌ L-Carnitine [periplasm]
   Rhea 34959, 34960; MetaNetX MNXR96906

21. DAMP transport via diffusion (extracellular to periplasm) (DAMPtex)
   DAMP [extracellular space] ⇌ DAMP [periplasm]
   MetaNetX MNXR97136

22. D-arabinose transport via diffusion (extracellular to periplasm) (DARBtex)
   D Arabinose [extracellular space] ⇌ D Arabinose [periplasm]
   MetaNetX MNXR95912

23. Decanoate transport via diffusion (extracellular to periplasm) (DCAtex)
   Decanoate (n-C10:0) [extracellular space] ⇌ Decanoate (n-C10:0) [periplasm]
   MetaNetX MNXR97181

24. DCMP transport via diffusion (extracellular to periplasm) (DCMPtex)
   DCMP [extracellular space] ⇌ DCMP [periplasm]
   MetaNetX MNXR97186

25. DGMP transport via diffusion (extracellular to periplasm) (DGMPtex)
   DGMP [extracellular space] ⇌ DGMP [periplasm]
   MetaNetX MNXR97322

26. DIMP transport via diffusion (extracellular to periplasm) (DIMPtex)
   DIMP C10H12N4O7P [extracellular space] ⇌ DIMP C10H12N4O7P [periplasm]
   MetaNetX MNXR97463

27. Doxorubicin transport via diffusion (extracellular to periplasm) (DOXRBCNtex)
   Doxorubicin [extracellular space] ⇌ Doxorubicin [periplasm]
   Rhea 35079, 35080; MetaNetX MNXR97760

28. Deoxyribose transport via diffusion extracellular to periplasm (DRIBtex)
   Deoxyribose [extracellular space] ⇌ Deoxyribose [periplasm]
   MetaNetX MNXR97783

29. DTMP transport via diffusion (extracellular to periplasm) (DTMPtex)
   DTMP [extracellular space] ⇌ DTMP [periplasm]
   MetaNetX MNXR97806

30. DUMP transport via diffusion (extracellular to periplasm) (DUMPtex)
   DUMP [extracellular space] ⇌ DUMP [periplasm]
   MetaNetX MNXR97813

31. D-lactate transport via diffusion (extracellular to periplasm) (D_LACtex)
   D-Lactate [extracellular space] ⇌ D-Lactate [periplasm]
   MetaNetX MNXR97840

32. Iron (II) transport via diffusion (extracellular to periplasm) (FE2tex)
   Fe2+ [extracellular space] ⇌ Fe2+ [periplasm]
   Genes: k141_87_126
   Rhea 28486, 28487; MetaNetX MNXR99505

33. D-fructose transport via diffusion (extracellular to periplasm) (FRUtex)
   D-Fructose [extracellular space] ⇌ D-Fructose [periplasm]
   MetaNetX MNXR99663

34. L-fucose transport via diffusion (extracellular to periplasm) (FUCtex)
   L-Fucose [extracellular space] ⇌ L-Fucose [periplasm]
   MetaNetX MNXR99704

35. Fusidic acid transport via diffusion (extracellular to periplasm) (FUSAtex)
   Fusidic acid [extracellular space] ⇌ Fusidic acid [periplasm]
   Rhea 35103, 35104; MetaNetX MNXR99717

36. Glycerophoglycerol transport via diffusion (extracellular to periplasm) (G3PGtex)
   Glycerophosphoglycerol [extracellular space] ⇌ Glycerophosphoglycerol [periplasm]
   MetaNetX MNXR99886

37. Beta D-galactose transport via diffusion (extracellular to periplasm) (GALBDtex)
   Beta D-Galactose [extracellular space] ⇌ Beta D-Galactose [periplasm]
   MetaNetX MNXR99953

38. D-galactarte transport via diffusion (extracellular to periplasm) (GALCTtex)
   D-Galactarate [extracellular space] ⇌ D-Galactarate [periplasm]
   Rhea 28478, 28479; MetaNetX MNXR99963

39. L-glutamine transport via diffusion (extracellular to periplasm) (GLNtex)
   L-Glutamine [extracellular space] ⇌ L-Glutamine [periplasm]
   MetaNetX MNXR100259

40. L-glutamate transport via diffusion (extracellular to periplasm) (GLUtex)
   L-Glutamate [extracellular space] ⇌ L-Glutamate [periplasm]
   MetaNetX MNXR100301

41. Glycine betaine transport via diffusion (extracellular to periplasm) (GLYBtex)
   Glycine betaine [extracellular space] ⇌ Glycine betaine [periplasm]
   Rhea 28943, 28944; MetaNetX MNXR100317

42. Glycolate transport via diffusion (extracellular to periplasm) (GLYCLTtex)
   Glycolate [extracellular space] ⇌ Glycolate [periplasm]
   Rhea 29447, 29448; MetaNetX MNXR100333

43. Hydrogen peroxide transport via diffusion (external) (H2O2tex)
   Hydrogen peroxide [extracellular space] ⇌ Hydrogen peroxide [periplasm]
   Genes: none (spontaneous)
   MetaNetX MNXR98640

44. H2O transport via diffusion (extracellular to periplasm) (H2Otex)
   H2O [extracellular space] ⇌ H2O [periplasm]
   Genes: none (spontaneous)
   Rhea 29667, 29668; MetaNetX MNXR98641

45. H2s transport via diffusion (extracellular to periplasm) (H2Stex)
   Hydrogen sulfide [extracellular space] ⇌ Hydrogen sulfide [periplasm]
   MetaNetX MNXR100494

46. Hydrogen transport via diffusion (extracellular to periplasm) (H2tex)
   Hydrogen [extracellular space] ⇌ Hydrogen [periplasm]
   Genes: k141_194_58 and k141_194_60
   MetaNetX MNXR100495

47. L-histidine transport via diffusion (extracellular to periplasm) (HIStex)
   L-Histidine [extracellular space] ⇌ L-Histidine [periplasm]
   MetaNetX MNXR100649

48. Hexanoate transport via diffusion (extracellular to periplasm) (HXAtex)
   Hexanoate (n-C6:0) [extracellular space] ⇌ Hexanoate (n-C6:0) [periplasm]
   MetaNetX MNXR100750

49. L-isoleucine transport via diffusion (extracellular to periplasm) (ILEtex)
   L-Isoleucine [extracellular space] ⇌ L-Isoleucine [periplasm]
   MetaNetX MNXR100824

50. IMP transport via diffusion (extracellular to periplasm) (IMPtex)
   IMP [extracellular space] ⇌ IMP [periplasm]
   MetaNetX MNXR100831

51. Indole transport via diffusion (extracellular to periplasm) (INDOLEtex)
   Indole [extracellular space] ⇌ Indole [periplasm]
   MetaNetX MNXR100836

52. L-alanyl-D-glutamate transport via diffusion (extracellular to periplasm) (LALADGLUtex)
   L-alanine-D-glutamate [extracellular space] ⇌ L-alanine-D-glutamate [periplasm]
   Rhea 35127, 35128; MetaNetX MNXR101003

53. L-alanyl-L-glutamate transport via diffusion (extracellular to periplasm) (LALALGLUtex)
   L-alanine-L-glutamate [extracellular space] ⇌ L-alanine-L-glutamate [periplasm]
   Rhea 35135, 35136; MetaNetX MNXR101005

54. L-leucine transport via diffusion (extracellular to periplasm) (LEUtex)
   L-Leucine [extracellular space] ⇌ L-Leucine [periplasm]
   MetaNetX MNXR101057

55. L-Lyxose transport via diffusion (extracellular to periplasm) (LYXtex)
   L-Lyxose [extracellular space] ⇌ L-Lyxose [periplasm]
   MetaNetX MNXR101272

56. L-lactate transport via diffusion (extracellular to periplasm) (L_LACtex)
   L-Lactate [extracellular space] ⇌ L-Lactate [periplasm]
   Rhea 34987, 34988; MetaNetX MNXR100999

57. D-mannose transport via diffusion (extracellular to periplasm) (MANtex)
   D-Mannose [extracellular space] ⇌ D-Mannose [periplasm]
   MetaNetX MNXR101402

58. Methanol transport via diffusion (extracellular to periplasm) (MEOHtex)
   Methanol [extracellular space] ⇌ Methanol [periplasm]
   Genes: none (spontaneous)
   Rhea 34871, 34872; MetaNetX MNXR101464

59. L-methionine transport via diffusion (extracellular to periplasm) (METtex)
   L-Methionine [extracellular space] ⇌ L-Methionine [periplasm]
   MetaNetX MNXR101493

60. Magnesium (Mg+2) transport via diffusion (extracellular to periplasm) (MG2tex)
   Magnesium [extracellular space] ⇌ Magnesium [periplasm]
   Genes: k141_124_19
   Rhea 29827, 29828; MetaNetX MNXR101507

61. Ammonia transport via diffusion (extracellular to periplasm) (NH4tex)
   Ammonium [extracellular space] ⇌ Ammonium [periplasm]
   Genes: none (spontaneous)
   Rhea 28747, 28748; MetaNetX MNXR101950

62. Nitrite transport via diffusion (extracellular to periplasm) (NO2tex)
   Nitrite [extracellular space] ⇌ Nitrite [periplasm]
   Rhea 28983, 28984; MetaNetX MNXR101912

63. Nitrate transport via diffusion (extracellular to periplasm) (NO3tex)
   Nitrate [extracellular space] ⇌ Nitrate [periplasm]
   Rhea 34923, 34924; MetaNetX MNXR101992

64. Oxygen transport via diffusion (extracellular to periplasm) (O2tex)
   O2 [extracellular space] ⇌ O2 [periplasm]
   Genes: none (spontaneous)
   MetaNetX MNXR102090

65. Octanoate transport via diffusion (extracellular to periplasm) (OCTAtex)
   Octanoate (n-C8:0) [extracellular space] ⇌ Octanoate (n-C8:0) [periplasm]
   Rhea 29759, 29760; MetaNetX MNXR99126

66. Ornithine transport via diffusion (extracellular to periplasm) (ORNtex)
   Ornithine [extracellular space] ⇌ Ornithine [periplasm]
   MetaNetX MNXR102223

67. Phenethylacetaldehyde transport via diffusion (extracellular to periplasm) (PACALDtex)
   Phenylacetaldehyde [extracellular space] ⇌ Phenylacetaldehyde [periplasm]
   MetaNetX MNXR102312

68. Phenethylamine transport via diffusion (extracellular to periplasm) (PEAMNtex)
   Phenethylamine [extracellular space] ⇌ Phenethylamine [periplasm]
   Rhea 29743, 29744; MetaNetX MNXR102462

69. L-Prolinylglycine transport via diffusion (extracellular to periplasm) (PROGLYtex)
   L-Prolinylglycine [extracellular space] ⇌ L-Prolinylglycine [periplasm]
   MetaNetX MNXR103191

70. L-proline transport via diffusion (extracellular to periplasm) (PROtex)
   L-Proline [extracellular space] ⇌ L-Proline [periplasm]
   MetaNetX MNXR103213

71. Ribose transport via diffusion (extracellular to periplasm) (RIBtex)
   D-Ribose [extracellular space] ⇌ D-Ribose [periplasm]
   MetaNetX MNXR104036

72. L-rhamnose transport via diffusion (extracellular to periplasm) (RMNtex)
   L-Rhamnose [extracellular space] ⇌ L-Rhamnose [periplasm]
   Rhea 34995, 34996; MetaNetX MNXR104042

73. Selenate transport via diffusion (extracellular to periplasm) (SELtex)
   Selenate [extracellular space] ⇌ Selenate [periplasm]
   Rhea 34887, 34888; MetaNetX MNXR104327

74. L-serine transport via diffusion (extracellular to periplasm) (SERtex)
   L-Serine [extracellular space] ⇌ L-Serine [periplasm]
   Rhea 35031, 35032; MetaNetX MNXR104354

75. Selenite transport via diffusion (extracellular to periplasm) (SLNTtex)
   Selenite [extracellular space] ⇌ Selenite [periplasm]
   Rhea 34891, 34892; MetaNetX MNXR104325

76. Sulfite transport via diffusion (extracellular to periplasm) (SO3tex)
   Sulfite [extracellular space] ⇌ Sulfite [periplasm]
   MetaNetX MNXR104460

77. Sulfate transport via diffusion (extracellular to periplasm) (SO4tex)
   Sulfate [extracellular space] ⇌ Sulfate [periplasm]
   Genes: k141_452_22
   Rhea 34983, 34984; MetaNetX MNXR104469

78. Sucrose transport transport via diffusion (extracellular to periplasm) (SUCRtex)
   Sucrose [extracellular space] ⇌ Sucrose [periplasm]
   MetaNetX MNXR104641

79. L-threonine transport via diffusion (extracellular to periplasm) (THRtex)
   L-Threonine [extracellular space] ⇌ L-Threonine [periplasm]
   Rhea 35019, 35020; MetaNetX MNXR104852

80. Trehalose transport via diffusion (extracellular to periplasm) (TREtex)
   Trehalose [extracellular space] ⇌ Trehalose [periplasm]
   Rhea 17629, 17630; MetaNetX MNXR104933

81. Thiosulfate transport via diffusion (extracellular to periplasm) (TSULtex)
   Thiosulfate [extracellular space] ⇌ Thiosulfate [periplasm]
   Rhea 32807, 32808; MetaNetX MNXR104966

82. Tetracycline transport via diffusion (extracellular to periplasm) (TTRCYCtex)
   Tetracycline [extracellular space] ⇌ Tetracycline [periplasm]
   Rhea 35239, 35240; MetaNetX MNXR104976

83. UDP-D-glucuronate transport via diffusion (extracellular to periplasm) (UDPGLCURtex)
   UDP-D-glucuronate [extracellular space] ⇌ UDP-D-glucuronate [periplasm]
   MetaNetX MNXR105066

84. Uric acid transport (URATEtex)
   Urate [extracellular space] ⇌ Urate [periplasm]

85. Uracil transport via diffusion (extracellular to periplasm) (URAtex)
   Uracil [extracellular space] ⇌ Uracil [periplasm]
   Rhea 27318, 27319; MetaNetX MNXR105147

86. L-valine transport via diffusion (extracellular to periplasm) (VALtex)
   L-Valine [extracellular space] ⇌ L-Valine [periplasm]
   Rhea 29703, 29704; MetaNetX MNXR105190

87. XMP transport via diffusion (extracellular to periplasm) (XMPtex)
   Xanthosine 5'-phosphate [extracellular space] ⇌ Xanthosine 5'-phosphate [periplasm]
   MetaNetX MNXR105231

88. D-xylose transport via diffusion (extracellular to periplasm) (XYLtex)
   D-Xylose [extracellular space] ⇌ D-Xylose [periplasm]
   MetaNetX MNXR105270

Genes: k141_87_126, k141_194_58, k141_194_60, k141_124_19, k141_452_22